Geobacter (diana-sz/community_ecms): [array([], dtype='<U1')] (part 3 of 3)
Organism: an organism or community that the file does not name
563 reactions.

- Iron (Fe3+) [extracellular space] + Ferrocytochrome c C42H53FeN8O6S2 [cytosol] => Fe2+ [extracellular space] + Ferricytochrome c C42H52FeN8O6S2 [cytosol]. Fe (III) Reductase: G sulfurreducens, no gene assigned.
- ATP C10H12N5O13P3 [cytosol] + Fe2+ [extracellular space] + H2O [cytosol] => ADP C10H12N5O10P2 [cytosol] + Fe2+ [cytosol] + H+ [cytosol] + Phosphate [cytosol]. Iron (II) transport via ABC system, no gene assigned.
- 6 Ferrocytochrome c C42H53FeN8O6S2 + 8 H+ + Nitrite => 6 Ferricytochrome c C42H52FeN8O6S2 + 2 H2O + Ammonium in the cytosol. NTRIRfc, no gene assigned.
- (S)-Dihydroorotate + Menaquinone 7 <=> Menaquinol 7 + Orotate in the cytosol. DHORD4, no gene assigned.
- 2 H+ [extracellular space] + Menaquinol 7 [cytosol] + ss [extracellular space] => 2 Hydrogen sulfide [extracellular space] + Menaquinone 7 [cytosol]. PSRED3, no gene assigned.
- Hydrogen sulfide + Sulfur <=> 2 H+ + ss in the extracellular space. PSULF, no gene assigned.
- Glycerol 3-phosphate + Menaquinone 7 => Dihydroxyacetone phosphate + Menaquinol 7 in the cytosol. Glycerol 3 phosphate dehydrogenase  menaquinone 7, no gene assigned.
- 3 H+ [cytosol] + Menaquinone 7 [cytosol] + NADH [cytosol] => 2 H+ [extracellular space] + Menaquinol 7 [cytosol] + NAD+ [cytosol]. NADH5, no gene assigned.
- 3 H+ [cytosol] + Menaquinone 7 [cytosol] + NADPH [cytosol] => 2 H+ [extracellular space] + Menaquinol 7 [cytosol] + NADP+ [cytosol]. NADPH5, no gene assigned.
- Orotidine 5'-phosphate + Diphosphate <=> Orotate + 5-Phospho-alpha-D-ribose 1-diphosphate in the cytosol. Orotate phosphoribosyltransferase (EC 2.4.2.10), no gene assigned.
- ATP C10H12N5O13P3 + 5-Phospho-alpha-D-ribose 1-diphosphate => Diphosphate + 1-(5-Phosphoribosyl)-ATP in the cytosol. ATP phosphoribosyltransferase (EC 2.4.2.17), no gene assigned.
- H2O + 1-(5-Phosphoribosyl)-ATP => H+ + Diphosphate + 1-(5-Phosphoribosyl)-AMP in the cytosol. Phosphoribosyl-ATP pyrophosphatase (EC 3.6.1.31), no gene assigned.
- H2O + H+ + 1-(5-Phosphoribosyl)-AMP => 1-(5-Phosphoribosyl)-5-[(5-phosphoribosylamino)methylideneamino]imidazole-4-carboxamide in the cytosol. Phosphoribosyl-AMP cyclohydrolase (EC 3.5.4.19), no gene assigned.
- 1-(5-Phosphoribosyl)-5-[(5-phosphoribosylamino)methylideneamino]imidazole-4-carboxamide <=> 5-[(5-phospho-1-deoxyribulos-1-ylamino)methylideneamino]-1-(5-phosphoribosyl)imidazole-4-carboxamide in the cytosol. 1-(5-phosphoribosyl)-5-[(5-phosphoribosylamino)methylideneamino)imidazole-4-carboxamide isomerase (EC 5.3.1.16), no gene assigned.
- gln-L + 5-[(5-phospho-1-deoxyribulos-1-ylamino)methylideneamino]-1-(5-phosphoribosyl)imidazole-4-carboxamide => 5-Amino-1-(5-Phospho-D-ribosyl)imidazole-4-carboxamide + D-erythro-1-(Imidazol-4-yl)glycerol 3-phosphate + glu-L + 2 H+ in the cytosol. Imidazole-glycerol-3-phosphate synthase (EC 2.4.2.-, 4.1.3.-, 4.3.2.), no gene assigned.
- D-erythro-1-(Imidazol-4-yl)glycerol 3-phosphate + H+ => H2O + 3-(Imidazol-4-yl)-2-oxopropyl phosphate in the cytosol. Imidazoleglycerol-phosphate dehydratase (EC 4.2.1.19), no gene assigned.
- gln-L + H2O + 5-Phospho-alpha-D-ribose 1-diphosphate => glu-L + Diphosphate + 5-Phospho-beta-D-ribosylamine in the cytosol. Glutamine phosphoribosyldiphosphate amidotransferase (EC 2.4.2.14), no gene assigned.
- Guanine + 5-Phospho-alpha-D-ribose 1-diphosphate => GMP + Diphosphate in the cytosol. Guanine phosphoribosyltransferase (EC 2.4.2.22, 2.4.2.7, 2.4.2.8), no gene assigned.
- Hypoxanthine + 5-Phospho-alpha-D-ribose 1-diphosphate => IMP + Diphosphate in the cytosol. Hypoxanthine phosphoribosyltransferase (Hypoxanthine) (EC 2.4.2.8), no gene assigned.
- asp-L + GTP C10H12N5O14P3 + IMP => N6-(1,2-Dicarboxyethyl)-AMP + GDP C10H12N5O11P2 + 2 H+ + Phosphate in the cytosol. Adenylosuccinate synthase (EC 6.3.4.4), no gene assigned.
- N6-(1,2-Dicarboxyethyl)-AMP => AMP + Fumarate in the cytosol. ADSL1, no gene assigned.
- Fumarate [extracellular space] + Succinate [cytosol] <=> Fumarate [cytosol] + Succinate [extracellular space]. SUCFUMtdc, no gene assigned.
- H2O + IMP + NAD+ => H+ + NADH + Xanthosine 5'-phosphate in the cytosol. IMP dehydrogenase (EC 1.1.1.205), no gene assigned.
- ATP C10H12N5O13P3 + gln-L + H2O + Xanthosine 5'-phosphate => AMP + glu-L + GMP + 2 H+ + Diphosphate in the cytosol. GMP synthase (EC 6.3.5.2), no gene assigned.
- ATP C10H12N5O13P3 + Alpha-D-Ribose 5-phosphate <=> AMP + H+ + 5-Phospho-alpha-D-ribose 1-diphosphate in the cytosol. Phosphoribosylpyrophosphate synthetase (EC 2.7.6.1), no gene assigned.
- 5-Phospho-alpha-D-ribose 1-diphosphate + Uracil => Diphosphate + UMP in the cytosol. Uracil phosphoribosyltransferase (EC 2.4.2.9), no gene assigned.
- 1-Pyrroline-5-carboxylate + 2 H+ + NADPH => NADP+ + pro-L in the cytosol. Pyrroline-5-carboxylate reductase (EC 1.5.1.2), no gene assigned.
- Sodium [extracellular space] + pro-L [extracellular space] <=> Sodium [cytosol] + pro-L [cytosol]. PROt5, no gene assigned.
- L-Glutamate 5-semialdehyde + H2O + NAD+ => glu-L + 2 H+ + NADH in the cytosol. GSADH, no gene assigned.
- asp-L + ATP C10H12N5O13P3 + gln-L + H2O => AMP + asn-L + glu-L + H+ + Diphosphate in the cytosol. Asparagine synthase (glutamine-hydrolysing) (EC 6.3.5.4), no gene assigned.
- 2 ATP C10H12N5O13P3 + gln-L + H2O + Bicarbonate => 2 ADP C10H12N5O10P2 + Carbamoyl phosphate + glu-L + 2 H+ + Phosphate in the cytosol. Carbamoyl-phosphate synthase (glutamine-hydrolysing) (EC 6.3.5.5), no gene assigned.
- asp-L + Carbamoyl phosphate => N-Carbamoyl-L-aspartate + H+ + Phosphate in the cytosol. Aspartate carbamoyltransferase (EC 2.1.3.2), no gene assigned.
- (S)-Dihydroorotate + H2O <=> N-Carbamoyl-L-aspartate + H+ in the cytosol. Dihydroorotase (EC 3.5.2.3), no gene assigned.
- ATP C10H12N5O13P3 + gln-L + TRNA(Gln) => AMP + L-Glutaminyl-tRNA(Gln) + H+ + Diphosphate in the cytosol. Glutaminyl-tRNA synthetase (EC 6.1.1.18), no gene assigned.
- 4-Amino-5-hydroxymethyl-2-methylpyrimidine + GTP C10H12N5O14P3 => 4-Amino-2-methyl-5-phosphomethylpyrimidine + GDP C10H12N5O11P2 + H+ in the cytosol. Hydroxymethylpyrimidine kinase (GTP), no gene assigned.
- 5-amino-1-(5-phospho-D-ribosyl)imidazole + CO2 => 5-amino-1-(5-phospho-D-ribosyl)imidazole-4-carboxylate + H+ in the cytosol. AIRC, no gene assigned.
- 5-amino-1-(5-phospho-D-ribosyl)imidazole-4-carboxylate + asp-L + ATP C10H12N5O13P3 <=> (S)-2-[5-Amino-1-(5-phospho-D-ribosyl)imidazole-4-carboxamido]succinate + ADP C10H12N5O10P2 + H+ + Phosphate in the cytosol. PRASCS, no gene assigned.
- (S)-2-[5-Amino-1-(5-phospho-D-ribosyl)imidazole-4-carboxamido]succinate => 5-Amino-1-(5-Phospho-D-ribosyl)imidazole-4-carboxamide + Fumarate in the cytosol. ADSL2, no gene assigned.
- mal-L + NAD+ => CO2 + NADH + Pyruvate in the cytosol. ME1x, no gene assigned.
- mal-L + NADP+ => CO2 + NADPH + Pyruvate in the cytosol. Malic enzyme (NADP) (EC 1.1.1.40), no gene assigned.
- cysth-L + H2O => hcys-L + Ammonium + Pyruvate in the cytosol. Cystathionine b-lyase (EC 4.4.1.8), no gene assigned.
- H2O + Tetradecanoyl acyl carrier protein => Acyl carrier Protein + H+ + myrt in the cytosol. TDACPHL, no gene assigned.
- ATP C10H12N5O13P3 + CoA + Succinate => ADP C10H12N5O10P2 + Phosphate + Succinyl-CoA in the cytosol. Succinyl-CoA synthetase (ADP-forming) (EC 6.2.1.5), no gene assigned.
- AMP + ATP C10H12N5O13P3 <=> 2 ADP C10H12N5O10P2 in the cytosol. Adenylate kinase (EC 2.7.4.3), no gene assigned.
- N-Acetyl-D-muramoyl-L-alanine + H2O => N-Acetyl-D-muramoate + ala-L in the cytosol. N-acetylmuramoyl-L-alanine amidase (EC 3.5.1.28), no gene assigned.
- ala-L + H2O + NAD+ => H+ + NADH + Ammonium + Pyruvate in the cytosol. L-alanine dehydrogenase (EC 1.4.1.1), no gene assigned.
- ala-L <=> ala-D in the cytosol. Alanine racemase (EC 5.1.1.1), no gene assigned.
- 2 ala-D + ATP C10H12N5O13P3 <=> ADP C10H12N5O10P2 + D-Alanyl-D-alanine + H+ + Phosphate in the cytosol. ALAALA, no gene assigned.
- ala-L + H+ + Pimeloyl-CoA <=> 8-Amino-7-oxononanoate + CO2 + CoA in the cytosol. AOXS, no gene assigned.
- asp-L + H+ => ala-B + CO2 in the cytosol. Aspartate 1-decarboxylase (EC 4.1.1.11, 4.1.1.15), no gene assigned.
- asp-L + ATP C10H12N5O13P3 <=> 4-Phospho-L-aspartate + ADP C10H12N5O10P2 in the cytosol. Aspartate kinase (EC 2.7.2.4), no gene assigned.
- L-Aspartate 4-semialdehyde + NADP+ + Phosphate <=> 4-Phospho-L-aspartate + H+ + NADPH in the cytosol. Aspartate-semialdehyde dehydrogenase (EC 1.2.1.11), no gene assigned.
- asp-L + NAD+ => 2 H+ + Iminoaspartate + NADH in the cytosol. L-aspartate oxidase (EC 1.4.3.16, 1.4.3.2), no gene assigned.
- asp-L => Fumarate + Ammonium in the cytosol. L-aspartase (EC 4.3.1.1), no gene assigned.
- ATP C10H12N5O13P3 + H2O => ADP C10H12N5O10P2 + H+ + Phosphate in the cytosol. ATP maintenance requirement (EC 3.6.1.15, 3.6.1.3, 3.6.1.5), no gene assigned.
- ADP C10H12N5O10P2 [cytosol] + 4 H+ [extracellular space] + Phosphate [cytosol] => ATP C10H12N5O13P3 [cytosol] + H2O [cytosol] + 3 H+ [cytosol]. ATPS4, no gene assigned.
- H2O + Adenosine 3',5'-bisphosphate => AMP + Phosphate in the cytosol. 3',5'-bisphosphate nucleotidase (EC 3.1.3.7, 3.1.3.97), no gene assigned.
- ATP C10H12N5O13P3 + Carbamate => ADP C10H12N5O10P2 + Carbamoyl phosphate in the cytosol. CBMK, no gene assigned.
- CO2 [extracellular space] <=> CO2 [cytosol]. CO2 transporter via diffusion, no gene assigned.
- Creatinine + H2O => Creatine cytosol in the cytosol. CRET, no gene assigned.
- Chloride [extracellular space] <=> Chloride [cytosol]. Major Facilitator(MFS) TCDB:2.A.1.14.6, no gene assigned.
- ATP C10H12N5O13P3 [cytosol] + Copper [extracellular space] + H2O [cytosol] => ADP C10H12N5O10P2 [cytosol] + Copper [cytosol] + H+ [cytosol] + Phosphate [cytosol]. Copper transport via ABC system (EC 3.6.3.4), no gene assigned.
- 12dgr + ATP C10H12N5O13P3 => 12dag3p + ADP C10H12N5O10P2 + H+ in the cytosol. Diacylglycerol kinase, no gene assigned.
- 12dag3p + CoA => 1-Acyl-sn-glycerol 3-phosphate + Acyl-CoA in the cytosol. 1-acylglycerol-3-phosphate O-acyltransferase, no gene assigned.
- (R)-2,3-Dihydroxy-3-methylbutanoate => 3-Methyl-2-oxobutanoate + H2O in the cytosol. Dihydroxy-acid dehydratase (2,3-dihydroxy-3-methylbutanoate) (EC 4.2.1.9), no gene assigned.
- H2O + polypi => 2 H+ + Phosphate in the cytosol. EPPP, no gene assigned.
- glc-D + NAD+ => D Glucono 1 5 lactone + H+ + NADH in the cytosol. Glucose 1 dehydrogenase  NAD (EC 1.1.1.118, 1.1.1.121), no gene assigned.
- glc-D + NADP+ => D Glucono 1 5 lactone + H+ + NADPH in the cytosol. G1Dy, no gene assigned.
- GDP D mannose C16H23N5O16P2 => gdpddm + H2O in the cytosol. GDPMD, no gene assigned.
- gdpddm <=> GDP-4-oxo-L-fucose in the cytosol. GDP-4-dehydro-6-deoxy-D-mannose epimerase (EC 5), no gene assigned.
- GDP-4-oxo-L-fucose + H+ + NADPH => GDP-L-fucose + NADP+ in the cytosol. GDP-4-oxo-L-fucose reductase (EC 1.1.1.271), no gene assigned.
- ATP C10H12N5O13P3 [cytosol] + gln-L [extracellular space] + H2O [cytosol] => ADP C10H12N5O10P2 [cytosol] + gln-L [cytosol] + H+ [cytosol] + Phosphate [cytosol]. L-glutamine transport via ABC system (EC 3.6.3.21), no gene assigned.
- H+ + Hydroxypyruvate + NADH <=> (R)-Glycerate + NAD+ in the cytosol. GLYD, no gene assigned.
- ATP C10H12N5O13P3 + Glycerol => ADP C10H12N5O10P2 + Glycerol 3-phosphate + H+ in the cytosol. Glycerol kinase (EC 2.7.1.30), no gene assigned.
- Glycerol 3-phosphate + NAD+ => Dihydroxyacetone phosphate + H+ + NADH in the cytosol. Glycerol-3-phosphate dehydrogenase (NAD) (EC 1.1.1.8, 1.1.1.94), no gene assigned.
- Glycerol 3-phosphate + NADP+ => Dihydroxyacetone phosphate + H+ + NADPH in the cytosol. Glycerol-3-phosphate dehydrogenase (NADP) (EC 1.1.1.94), no gene assigned.
- 2 Reduced glutathione + Hydrogen peroxide => Oxidized glutathione + 2 H2O in the cytosol. GSHPO, no gene assigned.
- GTP C10H12N5O14P3 + 3 H2O => 2 5 Diamino 6 hydroxy 4 5 phosphoribosylamino pyrimidine + Formate + 2 H+ + Diphosphate in the cytosol. GTP cyclohydrolase II, no gene assigned.
- 2 5 Diamino 6 hydroxy 4 5 phosphoribosylamino pyrimidine + H2O => 5-Amino-6-(5'-phosphoribosylamino)uracil + Ammonia in the cytosol. Diaminohydroxyphosphoribosylaminopyrimidine deaminase, no gene assigned.
- 5-Amino-6-(5'-phosphoribosylamino)uracil + H+ + NADPH => 5-Amino-6-(5'-phosphoribitylamino)uracil + NADP+ in the cytosol. 5-amino-6-(5-phosphoribosylamino)uracil reductase (EC 1.1.1.193), no gene assigned.
- 5-Amino-6-(5'-phosphoribitylamino)uracil + H2O => 4-(1-D-Ribitylamino)-5-aminouracil + Phosphate in the cytosol. Pyrimidine phosphatase (EC 3.1.3.-, 3.1.3.104), no gene assigned.
- 4-(1-D-Ribitylamino)-5-aminouracil + 3,4-dihydroxy-2-butanone 4-phosphate => 6,7-Dimethyl-8-(1-D-ribityl)lumazine + 2 H2O + Phosphate in the cytosol. Riboflavin synthase (EC 2.5.1.78, 2.5.1.9), no gene assigned.
- 2 6,7-Dimethyl-8-(1-D-ribityl)lumazine => 4-(1-D-Ribitylamino)-5-aminouracil + Riboflavin C17H20N4O6 in the cytosol. Riboflavin synthase (EC 2.5.1.9), no gene assigned.
- Riboflavin C17H20N4O6 => 5,6-Dimethylbenzimidazole + unknown1 in the cytosol. NNDMBRT2, no gene assigned.
- ATP C10H12N5O13P3 + Riboflavin C17H20N4O6 => ADP C10H12N5O10P2 + FMN + H+ in the cytosol. Riboflavin kinase (EC 2.7.1.26), no gene assigned.
- ATP C10H12N5O13P3 + FMN + H+ => FAD + Diphosphate in the cytosol. FMN adenylyltransferase (EC 2.7.7.2), no gene assigned.
- ATP C10H12N5O13P3 + GTP C10H12N5O14P3 => AMP + Guanosine 3'-diphosphate 5'-triphosphate + H+ in the cytosol. GTP diphosphokinase (EC 2.7.6.5), no gene assigned.
- H2O [extracellular space] <=> H2O [cytosol]. H2Ot5, no gene assigned.
- CO2 + H2O <=> H+ + Bicarbonate in the cytosol. HCO3 equilibration reaction (EC 4.2.1.1), no gene assigned.
- ATP C10H12N5O13P3 + glc-D => ADP C10H12N5O10P2 + D-Glucose 6-phosphate + H+ in the cytosol. Hexokinase (D-glucose:ATP) (EC 2.7.1.1, 2.7.1.2), no gene assigned.
- D-Glucose 1-phosphate <=> D-Glucose 6-phosphate in the cytosol. Phosphoglucomutase (EC 5.4.2.2, 5.4.2.5, 5.4.2.8), no gene assigned.
- Mercury charged 2 + NADPH <=> H+ + Mercury (uncharged) + NADP+ in the cytosol. Mercury(II) reductase, no gene assigned.
- 3-Hydroxy-2-methylpropanoate + NAD+ => 2-Methyl-3-oxopropanoate + H+ + NADH in the cytosol. 3 hydroxyisobutyrate dehydrogenase, no gene assigned.
- Lhpro + FAD => L 1 Pyrroline 3 hydroxy 5 carboxylate + FADH2 + H+ in the cytosol. HPOD, no gene assigned.
- L 1 Pyrroline 3 hydroxy 5 carboxylate + 2 H2O + NAD+ => 4-Hydroxy-L-glutamate + H+ + NADH in the cytosol. 3-hydroxy-1-pyrroline-5-carboxylate dehydrogenase (EC 1.5.1.12), no gene assigned.
- 2 Amino 4 hydroxy 6 hydroxymethyl 7 8 dihydropteridine + ATP C10H12N5O13P3 => 2 Amino 4 hydroxy 6 hydroxymethyl 7 8 dihydropteridine diphosphate + AMP + H+ in the cytosol. 2-amino-4-hydroxy-6-hydroxymethyldihydropteridine diphosphokinase, no gene assigned.
- hom-L + NADP+ <=> L-Aspartate 4-semialdehyde + H+ + NADPH in the cytosol. Homoserine dehydrogenase (NADPH) (EC 1.1.1.3), no gene assigned.
- ATP C10H12N5O13P3 + hom-L => ADP C10H12N5O10P2 + H+ + O-Phospho-L-homoserine in the cytosol. Homoserine kinase (EC 2.7.1.39), no gene assigned.
- H2O + O-Phospho-L-homoserine => Phosphate + thr-L in the cytosol. Threonine synthase (EC 4.2.3.1), no gene assigned.
- thr-L => 2-Oxobutanoate + Ammonium in the cytosol. L-threonine deaminase (EC 4.3.1.19), no gene assigned.
- ATP C10H12N5O13P3 [cytosol] + H2O [cytosol] + ile-L [extracellular space] => ADP C10H12N5O10P2 [cytosol] + H+ [cytosol] + ile-L [cytosol] + Phosphate [cytosol]. L-isoleucine transport via ABC system, no gene assigned.
- H+ [extracellular space] + ile-L [extracellular space] <=> H+ [cytosol] + ile-L [cytosol]. L isoleucine transport in via proton antiport  vacuolar, no gene assigned.
- 3-Carboxy-2-hydroxy-4-methylpentanoate + NAD+ => 3-Carboxy-4-methyl-2-oxopentanoate + H+ + NADH in the cytosol. 3-isopropylmalate dehydrogenase (EC 1.1.1.85), no gene assigned.
- 3-Carboxy-4-methyl-2-oxopentanoate + H+ => 4-Methyl-2-oxopentanoate + CO2 in the cytosol. 2-Oxo-4-methyl-3-carboxypentanoate decarboxylation (EC 1.1.1.85), no gene assigned.
- 3-Carboxy-2-hydroxy-4-methylpentanoate <=> 2-Isopropylmaleate + H2O in the cytosol. 3-isopropylmalate dehydratase (EC 4.2.1.33), no gene assigned.
- H+ [extracellular space] + lac-L [extracellular space] => H+ [cytosol] + lac-L [cytosol]. L-LACt4, no gene assigned.
- H2O + leu-D + NAD+ => 4-Methyl-2-oxopentanoate + H+ + NADH + Ammonium in the cytosol. LEUD, no gene assigned.
- ATP C10H12N5O13P3 [cytosol] + H2O [cytosol] + leu-L [extracellular space] => ADP C10H12N5O10P2 [cytosol] + H+ [cytosol] + leu-L [cytosol] + Phosphate [cytosol]. L-leucine transport via ABC system, no gene assigned.
- H+ [extracellular space] + leu-L [extracellular space] <=> H+ [cytosol] + leu-L [cytosol]. L leucine transport in via proton antiport  vacuolar, no gene assigned.
- Reduced glutathione + Methylglyoxal => (R)-S-Lactoylglutathione in the cytosol. Lactoylglutathione lyase (EC 4.4.1.5), no gene assigned.
- 2,3-Bis(3-hydroxytetradecanoyl)-beta-D-glucosaminyl 1-phosphate + UDP-2,3-bis(3-hydroxytetradecanoyl)glucosamine => H+ + Lipid A Disaccharide + UDP C9H11N2O12P2 in the cytosol. Lipid A disaccaride synthase (EC 2.4.1.182), no gene assigned.
- GTP C10H12N5O14P3 + H+ + D-Mannose 1-phosphate => GDP D mannose C16H23N5O16P2 + Diphosphate in the cytosol. Mannose-1-phosphate guanylyltransferase, no gene assigned.
- Magnesium [cytosol] <=> Magnesium [extracellular space]. Magnesium transport in/out via permease (no H+), no gene assigned.
- H+ + (S)-Methylmalonyl-CoA => CO2 + Propanoyl-CoA in the cytosol. Methylmalonyl-CoA decarboxylase (EC 4.1.1.41, 4.1.1.9), no gene assigned.
- (R)-Methylmalonyl-CoA => Succinyl-CoA in the cytosol. Methylmalonyl-CoA mutase, no gene assigned.
- ATP C10H12N5O13P3 [cytosol] + H2O [cytosol] + Manganese [extracellular space] => ADP C10H12N5O10P2 [cytosol] + H+ [cytosol] + Manganese [cytosol] + Phosphate [cytosol]. Manganese transport via ABC system (EC 3.6.3.35), no gene assigned.
- ATP C10H12N5O13P3 [cytosol] + H2O [cytosol] + Molybdate [extracellular space] => ADP C10H12N5O10P2 [cytosol] + H+ [cytosol] + Molybdate [cytosol] + Phosphate [cytosol]. Molybdate transport via ABC system (EC 3.6.3.29), no gene assigned.
- Nitrogen [cytosol] <=> Nitrogen [extracellular space]. N2t, no gene assigned.
- ATP C10H12N5O13P3 + NAD+ => ADP C10H12N5O10P2 + H+ + NADP+ in the cytosol. NAD kinase (EC 2.7.1.23), no gene assigned.
- H+ [extracellular space] + Sodium [cytosol] => H+ [cytosol] + Sodium [extracellular space]. NAt7, no gene assigned.
- ATP C10H12N5O13P3 + GDP C10H12N5O11P2 <=> ADP C10H12N5O10P2 + GTP C10H12N5O14P3 in the cytosol. Nucleoside-diphosphate kinase (ATP:GDP) (EC 2.7.4.6), no gene assigned.
- Ammonium <=> H+ + Ammonia in the cytosol. NH4DIS, no gene assigned.
- H2O + Nicotinamide => Nicotinate + Ammonium in the cytosol. Nicotinamidase (EC 3.5.1.19), no gene assigned.
- 4 H+ + 3 NADPH + Nitrite => H2O + 3 NADP+ + Ammonium hydroxide in the cytosol. Nitrite reductase (NADPH) (EC 1.7.1.4), no gene assigned.
- H+ + Ammonium hydroxide <=> H2O + Ammonium in the cytosol. NH4OHD, no gene assigned.
- H+ + Orotidine 5'-phosphate => CO2 + UMP in the cytosol. Orotidine-5'-phosphate decarboxylase (EC 4.1.1.23), no gene assigned.
- ATP C10H12N5O13P3 + glu-D => ADP C10H12N5O10P2 + H+ + Phosphate + Poly-gamma-D-glutamate in the cytosol. Poly glutamate synthesis Reaction, no gene assigned.
- 2-Phosphoglycolate + H2O => Glycolate + Phosphate in the cytosol. Phosphoglycolate phosphatase (EC 3.1.3.18), no gene assigned.
- ATP C10H12N5O13P3 [cytosol] + H2O [cytosol] + Phosphate [extracellular space] => ADP C10H12N5O10P2 [cytosol] + H+ [cytosol] + 2 Phosphate [cytosol]. Phosphate transport via ABC system (EC 3.6.3.27), no gene assigned.
- H+ [extracellular space] + Phosphate [extracellular space] <=> H+ [cytosol] + Phosphate [cytosol]. PIt6, no gene assigned.
- 3 Sodium [extracellular space] + Phosphate [extracellular space] <=> 3 Sodium [cytosol] + Phosphate [cytosol]. Phosphate transport in/out via three Na+ symporter, no gene assigned.
- D-Mannose 1-phosphate <=> D-Mannose 6-phosphate in the cytosol. Phosphomannomutase (EC 5.4.2.8), no gene assigned.
- H2O + Pantetheine => Cysteamine + (R)-Pantothenate in the cytosol. Hydrolase Class   RXN R02973 (EC 3.5.1.92), no gene assigned.
- H2O + Diphosphate => H+ + 2 Phosphate in the cytosol. Inorganic diphosphatase (EC 3.6.1.1), no gene assigned.
- H2O [cytosol] + Diphosphate [cytosol] => H+ [extracellular space] + 2 Phosphate [cytosol]. Pyrophosphate energized proton pump (EC 3.6.1.1), no gene assigned.
- ATP C10H12N5O13P3 + Diphosphate => ADP C10H12N5O10P2 + Inorganic triphosphate in the cytosol. PPIK, no gene assigned.
- 2-Amino-4-hydroxy-6-(erythro-1,2,3-trihydroxypropyl)dihydropteridine triphosphate => 6-Pyruvoyl-5,6,7,8-tetrahydropterin + Inorganic triphosphate in the cytosol. 6-pyruvoyltetrahydropterin synthase (EC 4.2.3.12), no gene assigned.
- H2O + Maleamate => Maleate + Ammonium in the cytosol. Pyrazinamidase (EC 3.5.1.107), no gene assigned.
- ATP C10H12N5O13P3 + rib-D => ADP C10H12N5O10P2 + H+ + Alpha-D-Ribose 5-phosphate in the cytosol. Ribokinase (EC 2.7.1.15), no gene assigned.
- Alpha-D-Ribose 5-phosphate <=> ru5p-D in the cytosol. Ribose-5-phosphate isomerase (EC 5.3.1.6), no gene assigned.
- ru5p-D => 3,4-dihydroxy-2-butanone 4-phosphate + Formate + H+ in the cytosol. 3,4-Dihydroxy-2-butanone-4-phosphate synthase (EC 4.1.99.12), no gene assigned.
- ru5p-D <=> xu5p-D in the cytosol. Ribulose 5-phosphate 3-epimerase (EC 5.1.3.1), no gene assigned.
- NADP+ + D-Sorbitol 6-phosphate => H+ + NADPH + Sorbose 1-phosphate in the cytosol. L-sorbosone dehydrogenase, no gene assigned.
- H2O + N-Succinyl-LL-2,6-diaminoheptanedioate => 26dap-LL + Succinate in the cytosol. Succinyl-diaminopimelate desuccinylase (EC 3.5.1.18), no gene assigned.
- 26dap-LL <=> Meso-2,6-Diaminoheptanedioate in the cytosol. Diaminopimelate epimerase (EC 5.1.1.7), no gene assigned.
- Meso-2,6-Diaminoheptanedioate + H+ => CO2 + lys-L in the cytosol. Diaminopimelate decarboxylase (EC 4.1.1.20), no gene assigned.
- H+ [extracellular space] + lys-L [cytosol] => H+ [cytosol] + lys-L [extracellular space]. LYSt3, no gene assigned.
- H+ [extracellular space] + Sulfate [extracellular space] => H+ [cytosol] + Sulfate [cytosol]. Sulfate transport in via proton symport, no gene assigned.
- ATP C10H12N5O13P3 + GTP C10H12N5O14P3 + H2O + Sulfate => Adenosine 5'-phosphosulfate + GDP C10H12N5O11P2 + Phosphate + Diphosphate in the cytosol. Sulfate adenyltransferase (EC 2.7.7.4), no gene assigned.
- Adenosine 5'-phosphosulfate + ATP C10H12N5O13P3 => ADP C10H12N5O10P2 + H+ + 3'-Phosphoadenylyl sulfate in the cytosol. Adenylyl-sulfate kinase (EC 2.7.1.25), no gene assigned.
- 2 H+ + 2 o2- => Hydrogen peroxide + O2 in the cytosol. SOD, no gene assigned.
- S-Adenosylmethioninamine + Putrescine => 5-Methylthioadenosine + H+ + Spermidine in the cytosol. Spermidine synthase (EC 2.5.1.16), no gene assigned.
- 5-Methylthioadenosine + H2O => 5-Methylthio-D-ribose + Adenine in the cytosol. Methylthioadenosine nucleosidase (EC 3.2.2.16, 3.2.2.9), no gene assigned.
- 5-Methylthioadenosine + Phosphate => 5-Methylthio-5-deoxy-D-ribose 1-phosphate + Adenine in the cytosol. 5  methylthioadenosine phosphorylase (EC 2.4.2.28), no gene assigned.
- ATP C10H12N5O13P3 [cytosol] + H2O [cytosol] + Sulfate [extracellular space] => ADP C10H12N5O10P2 [cytosol] + H+ [cytosol] + Phosphate [cytosol] + Sulfate [cytosol]. Sulfate transport via ABC system (EC 3.6.3.25), no gene assigned.
- ATP C10H12N5O13P3 + H2O + 2,3,2'3'-Tetrakis(beta-hydroxymyristoyl)-D-glucosaminyl-1,6-beta-D-glucosamine 1,4'-bisphosphate => ADP C10H12N5O10P2 + H+ + lipid4 + Phosphate in the cytosol. TADSK, no gene assigned.
- DTDP 6 deoxy L mannose + NADP+ <=> dtdpddm + H+ + NADPH in the cytosol. DTDP-4-dehydrorhamnose reductase (EC 1.1.1.133), no gene assigned.
- NAD+ + O-Phospho-4-hydroxy-L-threonine => amopbut-L + H+ + NADH in the cytosol. THPDH, no gene assigned.
- thr-LA => Acetaldehyde + Glycine in the cytosol. THRLAD, no gene assigned.
- ATP C10H12N5O13P3 + Thymidine => ADP C10H12N5O10P2 + DTMP + H+ in the cytosol. Thymidine kinase (ATP:thymidine) (EC 2.7.1.145, 2.7.1.21), no gene assigned.
- H2O + Alpha,alpha'-Trehalose 6-phosphate => Phosphate + Trehalose in the cytosol. Trehalose-phosphatase (EC 3.1.3.12), no gene assigned.
- ATP C10H12N5O13P3 + Undecaprenol => ADP C10H12N5O10P2 + H+ + Undecaprenyl phosphate in the cytosol. UDCPK, no gene assigned.
- H+ [extracellular space] + Uracil [extracellular space] <=> H+ [cytosol] + Uracil [cytosol]. URAt6, no gene assigned.
- ATP C10H12N5O13P3 [cytosol] + H2O [cytosol] + val-L [extracellular space] => ADP C10H12N5O10P2 [cytosol] + H+ [cytosol] + Phosphate [cytosol] + val-L [cytosol]. L-valine transport via ABC system, no gene assigned.
- H+ [extracellular space] + val-L [extracellular space] <=> H+ [cytosol] + val-L [cytosol]. VALt6, no gene assigned.
- ATP C10H12N5O13P3 [cytosol] + Calcium [extracellular space] + H2O [cytosol] => ADP C10H12N5O10P2 [cytosol] + Calcium [cytosol] + H+ [cytosol] + Phosphate [cytosol]. Calcium transport via ABC system (EC 3.6.3, 3.6.3.8), no gene assigned.
- ATP C10H12N5O13P3 [cytosol] + Calcium [cytosol] + H2O [cytosol] => ADP C10H12N5O10P2 [cytosol] + Calcium [extracellular space] + H+ [cytosol] + Phosphate [cytosol]. Calcium efflux  via ABC system (EC 3.6.3, 3.6.3.8), no gene assigned.
- ATP C10H12N5O13P3 [cytosol] + Cadmium [cytosol] + H2O [cytosol] => ADP C10H12N5O10P2 [cytosol] + Cadmium [extracellular space] + H+ [cytosol] + Phosphate [cytosol]. Cadmium transport out via ABC system (EC 3.6.3.3, 3.6.3.46), no gene assigned.
- ATP C10H12N5O13P3 [cytosol] + Cadmium [extracellular space] + H2O [cytosol] => ADP C10H12N5O10P2 [cytosol] + Cadmium [cytosol] + H+ [cytosol] + Phosphate [cytosol]. CD2abc2 (EC 3.6.3.46), no gene assigned.
- Co2+ [cytosol] <=> Co2+ [extracellular space]. Cobalt (Co+2) transport via diffusion (extracellular to cytoplasm), no gene assigned.
- ATP C10H12N5O13P3 [cytosol] + Co2+ [extracellular space] + H2O [cytosol] => ADP C10H12N5O10P2 [cytosol] + Co2+ [cytosol] + H+ [cytosol] + Phosphate [cytosol]. Coabc, no gene assigned.
- ATP C10H12N5O13P3 + Glycogen C6H10O5 + H2O => ADP C10H12N5O10P2 + D-Glucose 1-phosphate + H+ in the cytosol. GCOP, no gene assigned.
- ATP C10H12N5O13P3 + D-Glucose 1-phosphate + H+ => ADPglucose + Diphosphate in the cytosol. Glucose-1-phosphate adenylyltransferase (EC 2.7.7.27), no gene assigned.
- ADPglucose => ADP C10H12N5O10P2 + Glycogen C6H10O5 + H+ in the cytosol. Glycogen synthase (ADPGlc) (EC 2.4.1.21), no gene assigned.
- H+ [extracellular space] + Potassium [extracellular space] => H+ [cytosol] + Potassium [cytosol]. Kt6, no gene assigned.
- Potassium [cytosol] + Ammonium [extracellular space] => Potassium [extracellular space] + Ammonium [cytosol]. NH4t3, no gene assigned.
- ATP C10H12N5O13P3 [cytosol] + H2O [cytosol] + Potassium [extracellular space] => ADP C10H12N5O10P2 [cytosol] + H+ [extracellular space] + Potassium [cytosol] + Phosphate [cytosol]. Ktabc, no gene assigned.
- ATP C10H12N5O13P3 [cytosol] + H2O [cytosol] + Nickel [extracellular space] => ADP C10H12N5O10P2 [cytosol] + H+ [cytosol] + Nickel [cytosol] + Phosphate [cytosol]. Nickel transport via ABC system (EC 3.6.3.24), no gene assigned.
- Nickel [cytosol] <=> Nickel [extracellular space]. Nickel transport in/out via permease(noH+), no gene assigned.
- ATP C10H12N5O13P3 [cytosol] + H2O [cytosol] + Zinc [cytosol] => ADP C10H12N5O10P2 [cytosol] + H+ [cytosol] + Phosphate [cytosol] + Zinc [extracellular space]. ZN2abc1, no gene assigned.
- ATP C10H12N5O13P3 [cytosol] + H2O [cytosol] + Zinc [extracellular space] => ADP C10H12N5O10P2 [cytosol] + H+ [cytosol] + Phosphate [cytosol] + Zinc [cytosol]. ZN2abc2, no gene assigned.
Boundary reactions, extracellular space, both ways: H+; Fe2+; CO2; Sulfate; Phosphate; Ammonium; Magnesium; Potassium; H2O; Zinc; val-L; Uracil; Succinate; ss; Sulfur; pro-L; Oxalate; Nickel; Sodium; Nitrogen; Molybdate; Manganese; mal-L; lys-L; leu-L; lac-L; ile-L; Hydrogen sulfide; Hydrogen; Glycine; gln-L; Fumarate; Formate; Copper; Co2+; Chloride; Cadmium; Calcium.
Boundary reactions, extracellular space, enters the system: Iron (Fe3+); Acetate.
Boundary reactions, extracellular space, leaves the system: Citrate.